blankName (saracardoso/Metabolic_Models): Cholesterol biosynthesis 1 (Bloch pathway)
Organism: Homo sapiens
27 reactions and 21 genes.

- 2 H+ + HMG-CoA + 2 NADPH => (R)-mevalonate + CoA + 2 NADP+ in the cytosol. MAR01440 (EC 1.1.1.34), encoded by HMGCR. PMID 10698924, 11108725, 12454262, 3745272, 3883347.
- (R)-mevalonate + ATP => (R)-5-phosphomevalonate + ADP + H+ in the cytosol. MAR01445 (EC 2.7.1.36), encoded by MVK. PMID 1377680, 14730012, 11108725, 11111075, 12121718, 14730012, 17180682, 7904598.
- (R)-5-diphosphomevalonate + ADP <=> (R)-5-phosphomevalonate + ATP in the cytosol. MAR01448 (EC 2.7.4.2), encoded by PMVK. PMID 16519518, 14729858, 10191291, 11108725, 12121718, 14729858, 17180682, 8663599.
- isopentenyl-pPP => dimethylallyl-PP in the cytosol. MAR01454 (EC 5.3.3.2), encoded by IDI1 or IDI2. PMID 8806705, 11108725, 12121718, 17180682, 8806705.
- PPi + presqualene-PP <=> 2 farnesyl-PP in the cytosol. MAR01465 (EC 2.5.1.21), encoded by FDFT1. PMID 10896663, 11108725, 1527001, 17180682, 7864626, 8509416.
- H+ + NADPH + presqualene-PP => NADP+ + PPi + squalene in the cytosol. MAR01467 (EC 2.5.1.21), encoded by FDFT1. PMID 10896663, 10449533, 1527001, 7864626, 8509416.
- H+ + NADPH + O2 + squalene => H2O + NADP+ + squalene 2,3-oxide in the cytosol. MAR01470 (EC 1.14.13.132), encoded by SQLE. PMID 10666321, 10484604, 10666321, 11108725, 7946524, 8993542.
- squalene 2,3-oxide => lanosterol in the cytosol. MAR01473 (EC 5.4.99.7), encoded by LSS. PMID 8593458, 5918048, 10484604, 11108725, 7639730, 7946524, 8993542.
- H+ + lanosterol + NADPH + O2 => 4,4-dimethyl-14alpha-hydroxymethyl-5alpha-cholesta-8,24-dien-3beta-ol + H2O + NADP+ in the cytosol. MAR01477 (EC 1.14.13.70), encoded by CYP51A1. Closed in the default model.
- 4,4-dimethyl-14alpha-hydroxymethyl-5alpha-cholesta-8,24-dien-3beta-ol + H+ + NADPH + O2 => 4,4-dimethyl-14alpha-formyl-5alpha-cholesta-8,24-dien-3beta-ol + 2 H2O + NADP+ in the cytosol. MAR01478 (EC 1.14.13.70), encoded by CYP51A1. Closed in the default model.
- 4,4-dimethyl-14alpha-formyl-5alpha-cholesta-8,24-dien-3beta-ol + NADPH + O2 => 4,4-dimethyl-5alpha-cholesta-8,14,24-trien-3beta-ol + formate + H2O + NADP+ in the cytosol. MAR01479 (EC 1.14.13.70), encoded by CYP51A1. PMID 11111101. Closed in the default model.
- 4,4-dimethyl-5alpha-cholesta-8,14,24-trien-3beta-ol + H+ + NADPH => 14-demethyllanosterol + NADP+ in the cytosol. MAR01484 (EC 1.3.1.70), encoded by LBR or TM7SF2. PMID 16784888, 11969204, 7946524.
- 14-demethyllanosterol + H+ + NADPH + O2 => 4alpha-hydroxymethyl-4beta-methyl-5alpha-cholesta-8,24-dien-3beta-ol + H2O + NADP+ in the cytosol. MAR01490 (EC 1.14.13.72), encoded by MSMO1 or FAXDC2.
- 4alpha-hydroxymethyl-4beta-methyl-5alpha-cholesta-8,24-dien-3beta-ol + H+ + NADPH + O2 => 4alpha-formyl-4beta-methyl-5alpha-cholesta-8,24-dien-3beta-ol + 2 H2O + NADP+ in the cytosol. MAR01493 (EC 1.14.13.72), encoded by MSMO1 or FAXDC2.
- 4alpha-formyl-4beta-methyl-5alpha-cholesta-8,24-dien-3beta-ol + H+ + NADPH + O2 => 4alpha-carboxy-4beta-methyl-5alpha-cholesta-8,24-dien-3beta-ol + H2O + NADP+ in the cytosol. MAR01494 (EC 1.14.13.72), encoded by MSMO1 or FAXDC2.
- 4alpha-carboxy-4beta-methyl-5alpha-cholesta-8,24-dien-3beta-ol + NADP+ => 3-keto-4-methylzymosterol + CO2 + H+ + NADPH in the cytosol. MAR01495 (EC 1.1.1.170), encoded by NSDHL or MAGEA2B or MAGEA2. PMID 10369263, 11969204, 12837764, 14506130, 7946524.
- 3-keto-4-methylzymosterol + 3 H+ + NADP+ <=> 4alpha-methylzymosterol + NADPH in the cytosol. MAR01500 (EC 1.1.1.270), encoded by HSD17B7. PMID 11969204, 10544267, 12732193, 12829805.
- 4alpha-methylzymosterol + H+ + NADPH + O2 => 4alpha-hydroxymethyl-5alpha-cholesta-8,24-dien-3beta-ol + H2O + NADP+ in the cytosol. MAR01502 (EC 1.14.13.72), encoded by MSMO1 or FAXDC2.
- 4alpha-hydroxymethyl-5alpha-cholesta-8,24-dien-3beta-ol + H+ + NADPH + O2 => 4alpha-formyl-5alpha-cholesta-8,24-dien-3beta-ol + 2 H2O + NADP+ in the cytosol. MAR01503 (EC 1.14.13.72), encoded by MSMO1 or FAXDC2.
- 4alpha-formyl-5alpha-cholesta-8,24-dien-3beta-ol + H+ + NADPH + O2 => 4alpha-carboxy-5alpha-cholesta-8,24-dien-3beta-ol + H2O + NADP+ in the cytosol. MAR01504 (EC 1.14.13.72), encoded by MSMO1 or FAXDC2.
- 4alpha-carboxy-5alpha-cholesta-8,24-dien-3beta-ol + NADP+ => 5alpha-cholesta-8,24-dien-3-one + CO2 + H+ + NADPH in the cytosol. MAR01505 (EC 1.1.1.170), encoded by NSDHL. PMID 14506130.
- 5alpha-cholesta-8,24-dien-3-one + H+ + NADPH => NADP+ + zymosterol in the cytosol. MAR01509 (EC 1.1.1.270), encoded by HSD17B7. PMID 11969204.
- zymosterol => 5alpha-cholesta-7,24-dien-3beta-ol in the cytosol. MAR01512 (EC 5.3.3.5), encoded by EBP. PMID 10391218, 10391219, 12133002, 2422166, 7946524.
- 5alpha-cholesta-7,24-dien-3beta-ol + H+ + NADPH + O2 => 7-dehydrodesmosterol + 2 H2O + NADP+ in the cytosol. MAR01516 (EC 1.14.21.6), encoded by SC5D. PMID 12189593, 12812989, 11969204.
- 7-dehydrodesmosterol + H+ + NADPH => desmosterol + NADP+ in the cytosol. MAR01519 (EC 1.3.1.21), encoded by DHCR7. PMID 9465114, 15670717, 9465114, 11111101.
- desmosterol + H+ + NADPH => cholesterol + NADP+ in the cytosol. MAR01526 (EC 1.3.1.72), encoded by DHCR24. PMID 11519011, 15670717, 7946524, 9465114.
- 4alpha-carboxy-4beta-methyl-5alpha-cholesta-8,24-dien-3beta-ol + NAD+ => 3-keto-4-methylzymosterol + CO2 + H+ + NADH in the cytosol. MAR01496 (EC 1.1.1.170), encoded by NSDHL. PMID 14506130, 10369263, 11969204, 12837764, 14506130, 7946524.

Genes: HMGCR, MVK, PMVK, IDI1, IDI2, FDFT1, SQLE, LSS, CYP51A1, LBR, TM7SF2, MSMO1, FAXDC2, NSDHL, MAGEA2B, MAGEA2, HSD17B7, EBP, SC5D, DHCR7, DHCR24